Transport reactions in Homo sapiens (part 9 of 20)
Subsystem of blankName (QuantitativeBiology/ai-hackathon-humangem), a genome-scale metabolic model of Homo sapiens. It holds 4157 reactions and 563 genes.

1394. MAR05318
   Na+ [extracellular] + tyrosine [extracellular] -> Na+ [cytosol] + tyrosine [cytosol]
   Genes: SLC6A19

1395. MAR05774
   Na+ [extracellular] + tyrosine [cytosol] + valine [extracellular] -> Na+ [cytosol] + tyrosine [extracellular] + valine [cytosol]
   Genes: SLC7A6
   Evidence: PMID 14770309, 14770310

1396. MAR05703
   Na+ [extracellular] + tyrosine [extracellular] + valine [cytosol] -> Na+ [cytosol] + tyrosine [cytosol] + valine [extracellular]
   Genes: SLC7A6
   Evidence: PMID 14770309, 14770310

1397. MAR05099
   tyrosine [cytosol] + H+ [inner mitochondria] -> H+ [mitochondria] + tyrosine [mitochondria]
   Evidence: PMID 12930836, 16288981, 911815, 10049700, 10574970, 11389679, 11557028, 11564694, 12824232, 14574404

1398. Vesicular Transport (MAR02299)
   tyrosine [cytosol] -> tyrosine [mitochondria]
   Evidence: PMID 10049700, 10574970, 11389679, 11557028, 11564694, 12824232, 12930836, 14574404, 16288981, 911815

1399. MAR09598
   chloride [extracellular] + 2 Na+ [extracellular] + valine [extracellular] -> chloride [cytosol] + 2 Na+ [cytosol] + valine [cytosol]
   Genes: SLC6A9 or SLC6A14

1400. MAR05951
   ornithine [extracellular] + valine [cytosol] -> ornithine [cytosol] + valine [extracellular]
   Genes: SLC7A9 and SLC7A6 and SLC3A1
   Evidence: PMID 14770309, 14770310

1401. Valine Transport by B0At3 (MAR09909)
   chloride [extracellular] + Na+ [extracellular] + valine [extracellular] -> chloride [cytosol] + Na+ [cytosol] + valine [cytosol]
   Genes: CLTRN and SLC6A18

1402. MAR05118
   valine [cytosol] + H+ [inner mitochondria] -> H+ [mitochondria] + valine [mitochondria]

1403. Valine Reversible Mitochondrial Transport (MAR01821)
   valine [cytosol] <-> valine [mitochondria]
   Evidence: PMID 11004451

1404. Transport of L-Tyrosine by Atb0 Transporter (MAR07657)
   chloride [extracellular] + 2 Na+ [extracellular] + tyrosine [extracellular] -> chloride [cytosol] + 2 Na+ [cytosol] + tyrosine [cytosol]
   Genes: SLC6A14
   Evidence: PMID 18195088

1405. Tyrosine Transport by B0At3 (MAR09908)
   chloride [extracellular] + Na+ [extracellular] + tyrosine [extracellular] -> chloride [cytosol] + Na+ [cytosol] + tyrosine [cytosol]
   Genes: CLTRN and SLC6A18

1406. MAR09597
   chloride [extracellular] + methionine [extracellular] + 2 Na+ [extracellular] -> chloride [cytosol] + methionine [cytosol] + 2 Na+ [cytosol]
   Genes: SLC6A9 or SLC6A14

1407. Methionine Transport by B0At3 (MAR09895)
   chloride [extracellular] + methionine [extracellular] + Na+ [extracellular] -> chloride [cytosol] + methionine [cytosol] + Na+ [cytosol]
   Genes: CLTRN and SLC6A18

1408. Transport of L-Phenylalanine by Atb0 Transporter (MAR07179)
   chloride [extracellular] + 2 Na+ [extracellular] + phenylalanine [extracellular] -> chloride [cytosol] + 2 Na+ [cytosol] + phenylalanine [cytosol]
   Genes: SLC6A14
   Evidence: PMID 18195088

1409. MAR05115
   phenylalanine [cytosol] + H+ [inner mitochondria] -> H+ [mitochondria] + phenylalanine [mitochondria]

1410. MAR05116
   phenylalanine [mitochondria] + H+ [inner mitochondria] -> H+ [mitochondria] + phenylalanine [cytosol]

1411. Transport of Methyl-Histidine by System L Transport (Lat2) (MAR09975), EC 3.1.1.4
   phenylalanine [cytosol] + 3-Methylhistidine [extracellular] <-> phenylalanine [extracellular] + 3-Methylhistidine [cytosol]
   Evidence: PMID 2506342

1412. Transport of Phenylalanine by Y+Lat1 Or Y+Lat2 with Symport of H (MAR07189)
   arginine [cytosol] + H+ [extracellular] + phenylalanine [extracellular] -> arginine [extracellular] + H+ [cytosol] + phenylalanine [cytosol]
   Genes: (SLC7A6 and SLC3A2) or (SLC7A7 and SLC3A2)
   Evidence: PMID 11546643, 18195088

1413. Phenylalanine Transport by B0At3 (MAR09898)
   chloride [extracellular] + Na+ [extracellular] + phenylalanine [extracellular] -> chloride [cytosol] + Na+ [cytosol] + phenylalanine [cytosol]
   Genes: CLTRN and SLC6A18

1414. Transport of Methyl-Histidine by System N Transport (MAR09973), EC 3.1.1.4
   Na+ [cytosol] + 3-Methylhistidine [cytosol] <-> Na+ [extracellular] + 3-Methylhistidine [extracellular]
   Evidence: PMID 2506342

1415. Transport of Methyl-Histidine by System L Transport (Lat1) (MAR09974), EC 3.1.1.4
   leucine [cytosol] + 3-Methylhistidine [extracellular] <-> leucine [extracellular] + 3-Methylhistidine [cytosol]
   Evidence: PMID 2506342

1416. Leucine Transport by B0At3 (MAR09892)
   chloride [extracellular] + leucine [extracellular] + Na+ [extracellular] -> chloride [cytosol] + leucine [cytosol] + Na+ [cytosol]
   Genes: CLTRN and SLC6A18

1417. Hydrolysis of Leucylleucine (MAR07149)
   H2O + Leucylleucine <-> 2 leucine  (cytosol)
   Genes: LAP3
   Evidence: PMID 1908238, 1931152

1418. Transport of 3-O-Methyldopa (MAR10162)
   leucine [cytosol] + 3-O-methyldopa [extracellular] <-> 3-O-methyldopa [cytosol] + leucine [extracellular]
   Evidence: PMID 2095572

1419. Transport of 3-Methoxy-Tyrosine into Mitochondrial (MAR11469)
   3-O-methyldopa [cytosol] -> 3-O-methyldopa [mitochondria]

1420. MAR06321
   H+ [cytosol] + lysine [mitochondria] -> H+ [mitochondria] + lysine [cytosol]
   Genes: SLC25A15 or SLC25A2
   Evidence: PMID 14598172, 8132483

1421. MAR08917
   lysine [extracellular] + Na+ [extracellular] -> lysine [cytosol] + Na+ [cytosol]
   Genes: SLC22A5

1422. MAR09596
   chloride [extracellular] + lysine [extracellular] + 2 Na+ [extracellular] -> chloride [cytosol] + lysine [cytosol] + 2 Na+ [cytosol]
   Genes: SLC6A9 or SLC6A14

1423. MAR06325
   histidine [cytosol] + H+ [inner mitochondria] -> H+ [mitochondria] + histidine [mitochondria]
   Genes: SLC25A2

1424. MAR06326
   histidine [mitochondria] + H+ [inner mitochondria] -> H+ [mitochondria] + histidine [cytosol]
   Genes: SLC25A2
   Evidence: PMID 14598172, 8132483

1425. MAR06384
   H+ [cytosol] + histidine [extracellular] + Na+ [extracellular] -> H+ [extracellular] + histidine [cytosol] + Na+ [cytosol]
   Genes: SLC38A5 or SLC38A2
   Evidence: PMID 12845534

1426. MAR09593
   chloride [extracellular] + histidine [extracellular] + 2 Na+ [extracellular] -> chloride [cytosol] + histidine [cytosol] + 2 Na+ [cytosol]
   Genes: SLC6A9 or SLC6A14

1427. MAR06379
   homoserine [extracellular] + Na+ [extracellular] -> homoserine [cytosol] + Na+ [cytosol]
   Genes: SLC7A2 or SLC7A1 or SLC7A3
   Evidence: PMID 12845534, 10823827, 11452978, 15632147

1428. Transport of L-Homoserine, Mitochondrial (MAR11362)
   homoserine [mitochondria] <-> homoserine [cytosol]

1429. MAR06383
   H+ [cytosol] + homoserine [extracellular] + Na+ [extracellular] -> H+ [extracellular] + homoserine [cytosol] + Na+ [cytosol]
   Genes: SLC7A2 or SLC7A1 or SLC7A3
   Evidence: PMID 12845534

1430. MAR04982
   sarcosine [cytosol] <-> sarcosine [extracellular]
   Evidence: PMID 11004451, 4684694, 5096515, 7388024

1431. MAR08731
   sarcosine [cytosol] <-> sarcosine [mitochondria]

1432. MAR03850
   sarcosine [cytosol] <-> sarcosine [peroxisome]

1433. MAR09616
   chloride [extracellular] + glycine [extracellular] + Na+ [extracellular] -> chloride [cytosol] + glycine [cytosol] + Na+ [cytosol]
   Genes: SLC6A5 or SLC6A9

1434. Transport of L-Glutamine by Atb0 Transporter (MAR06896)
   chloride [extracellular] + glutamine [extracellular] + 2 Na+ [extracellular] -> chloride [cytosol] + glutamine [cytosol] + 2 Na+ [cytosol]
   Genes: SLC6A14
   Evidence: PMID 18195088

1435. Diffusion of Putriscine into the Endothelial Cells (MAR08989)
   putrescine [extracellular] <-> putrescine [cytosol]
   Evidence: PMID 9505881, 11564949

1436. MAR04959
   putrescine [cytosol] <-> putrescine [mitochondria]
   Evidence: PMID 1526979

1437. Transport of Hydroxy-Proline (MAR07753)
   alanine [extracellular] + Na+ [extracellular] + trans-4-hydroxy-L-proline [cytosol] -> alanine [cytosol] + Na+ [cytosol] + trans-4-hydroxy-L-proline [extracellular]
   Genes: SLC1A4
   Evidence: PMID 14502423, 17475673

1438. Transport of L-Oh-Proline by the Apical Imino Amino Acid Transporters in Kidney And Intestine (MAR06860)
   chloride [extracellular] + 2 Na+ [extracellular] + trans-4-hydroxy-L-proline [extracellular] -> chloride [cytosol] + 2 Na+ [cytosol] + trans-4-hydroxy-L-proline [cytosol]
   Genes: CLTRN and SLC6A20
   Evidence: PMID 19657969, 15632147, 18195088, 18400692, 19184091

1439. Transport of Trans-4-Hydroxy-L-Proline (MAR09002)
   trans-4-hydroxy-L-proline [extracellular] <-> trans-4-hydroxy-L-proline [mitochondria]

1440. Alanine Transport by B0At3 (MAR09869)
   alanine [extracellular] + chloride [extracellular] + Na+ [extracellular] -> alanine [cytosol] + chloride [cytosol] + Na+ [cytosol]
   Genes: CLTRN and SLC6A18

1441. MAR09601
   beta-alanine [extracellular] + chloride [extracellular] + 2 Na+ [extracellular] -> beta-alanine [cytosol] + chloride [cytosol] + 2 Na+ [cytosol]
   Genes: SLC6A6 or SLC6A9 or SLC6A14

1442. MAR07736
   ATP [cytosol] + 3 beta-alanine [cytosol] + H2O [cytosol] -> ADP [cytosol] + 3 beta-alanine [extracellular] + H+ [cytosol] + Pi [cytosol]
   Genes: SLC32A1

1443. MAR04952
   beta-alanine [extracellular] -> beta-alanine [cytosol]
   Evidence: PMID 10721894, 11787643, 12269802, 12504794, 16955229, 17401668, 18599538, 3132542, 487087, 551321, 6418146, 7731061, 8010975, 8382624, 8654117, 8899554, 911815, 917262

1444. MAR04953
   beta-alanine [cytosol] <-> beta-alanine [mitochondria]
   Evidence: PMID 10721894, 11787643, 12269802, 12504794, 16955229, 17401668, 18599538, 3132542, 487087, 551321, 6418146, 7731061, 8010975, 8382624, 8654117, 8899554, 911815, 917262

1445. B-Alanine Secretion via Secretory Vesicle (ATP Driven) (MAR00087), EC 2.3.1.65
   ATP [cytosol] + beta-alanine [cytosol] + H2O [cytosol] -> ADP [cytosol] + beta-alanine [extracellular] + H+ [cytosol] + Pi [cytosol]
   Genes: SLC32A1
   Evidence: PMID 12750892, 15383652

1446. MAR09602
   beta-alanine [extracellular] + 2 chloride [extracellular] + 3 Na+ [extracellular] -> beta-alanine [cytosol] + 2 chloride [cytosol] + 3 Na+ [cytosol]
   Genes: SLC6A12

1447. Transport of Beta Alanine by Pat1 in Renal And Intestinal Cells (MAR06866)
   beta-alanine [extracellular] + H+ [extracellular] -> beta-alanine [cytosol] + H+ [cytosol]
   Genes: SLC36A1
   Evidence: PMID 17123464, 18400692, 11390972, 15345686, 18195088

1448. MAR09603
   betaine [extracellular] + 2 chloride [extracellular] + 3 Na+ [extracellular] -> betaine [cytosol] + 2 chloride [cytosol] + 3 Na+ [cytosol]
   Genes: SLC6A12

1449. MAR09613
   4-aminobutyrate [extracellular] + chloride [extracellular] + 2 Na+ [extracellular] -> 4-aminobutyrate [cytosol] + chloride [cytosol] + 2 Na+ [cytosol]
   Genes: SLC6A13 or SLC6A11 or SLC6A1

1450. MAR09620
   chloride [extracellular] + choline [extracellular] + Na+ [extracellular] -> chloride [cytosol] + choline [cytosol] + Na+ [cytosol]
   Genes: SLC5A7

1451. MAR04954
   choline [cytosol] <-> choline [extracellular]
   Genes: SLC44A1 or SLC22A2 or SLC44A2 or SLC44A5 or SLC44A3 or SLC22A1 or SLC22A5 or SLC44A4
   Evidence: PMID 16636297, 18632827, 8707261

1452. MAR07734
   choline [extracellular] + Na+ [extracellular] -> choline [cytosol] + Na+ [cytosol]
   Genes: SLC5A7

1453. MAR08657
   choline [cytosol] <-> choline [mitochondria]

1454. MAR08361
   choline [cytosol] <-> choline [nucleus]

1455. MAR08524
   choline [cytosol] <-> choline [Golgi apparatus]

1456. MAR08526
   choline [cytosol] <-> choline [endoplasmic reticulum]

1457. Chloride Transport via Hydroxide Antiport (2:1) (MAR00126), EC 2.7.3.2
   2 chloride [extracellular] + H2O [cytosol] -> 2 chloride [cytosol] + H2O [extracellular]
   Genes: SLC26A6
   Evidence: PMID 12759755

1458. Neurotransmitter:Sodium Symporter (Nss) Tcdb:2.A.22.3.3 (MAR02388), EC 2.3.1.86
   chloride [extracellular] + Na+ [extracellular] + taurine [extracellular] -> chloride [cytosol] + Na+ [cytosol] + taurine [cytosol]
   Genes: SLC6A6
   Evidence: PMID 12719981

1459. MAR04986
   taurine [cytosol] <-> taurine [peroxisome]
   Genes: SLC6A6

1460. MAR05452
   Na+ [cytosol] + taurine [cytosol] <-> Na+ [peroxisome] + taurine [peroxisome]
   Genes: SLC6A6

1461. Secretion of Taurine (MAR08995)
   taurine [cytosol] -> taurine [extracellular]
   Evidence: PMID 14992263

1462. MAR05451
   2 Na+ [extracellular] + taurine [extracellular] -> 2 Na+ [cytosol] + taurine [cytosol]
   Genes: SLC6A6

1463. Transport of Taurine by Pat1 (MAR07589)
   H+ [extracellular] + taurine [extracellular] -> H+ [cytosol] + taurine [cytosol]
   Genes: SLC36A1
   Evidence: PMID 19074966, 18195088, 18400692, 15345686, 17123464, 11416204

1464. Transport of Guanidinoacetic Acid (MAR09170)
   chloride [extracellular] + 2 Na+ [extracellular] + guanidinoacetate [extracellular] -> chloride [cytosol] + guanidinoacetate [cytosol] + 2 Na+ [cytosol]

1465. Transport of Guanidinoacetic Acid (MAR09186)
   guanidinoacetate [extracellular] <-> guanidinoacetate [cytosol]

1466. Transport of L-Cysteate, Diffusion (MAR12112)
   L-cysteate [cytosol] -> L-cysteate [mitochondria]

1467. Facilitated Diffusion (MAR02279)
   L-carnitine [cytosol] + linoleic-carnitine [peroxisome] -> L-carnitine [peroxisome] + linoleic-carnitine [cytosol]
   Evidence: PMID 14598172, 1735445, 18406340, 1988962, 2351134, 2355017, 6361812, 7892212, 8132483

1468. Transport of Linoleyl Carnitine, Sodium Symport (MAR09959), EC 3.1.1.4
   linoleic-carnitine [cytosol] + Na+ [cytosol] <-> Na+ [extracellular] + linoleic-carnitine [extracellular]

1469. Transport of Linoleyl Carnitine, Diffusion (MAR10383)
   linoleic-carnitine [cytosol] <-> linoleic-carnitine [extracellular]

1470. Facilitated Diffusion (MAR02280)
   L-carnitine [cytosol] + arachidonyl-carnitine [peroxisome] -> arachidonyl-carnitine [cytosol] + L-carnitine [peroxisome]
   Evidence: PMID 14598172, 1735445, 18406340, 1988962, 2351134, 2355017, 6361812, 7892212, 8132483

1471. Utilized Transport (MAR02431)
   L-carnitine [endoplasmic reticulum] + oleate [cytosol] <-> L-carnitine [cytosol] + oleate [endoplasmic reticulum]
   Evidence: PMID 17466261

1472. Utilized Transport (MAR02432)
   L-carnitine [endoplasmic reticulum] + stearidonic acid [cytosol] <-> L-carnitine [cytosol] + stearidonic acid [endoplasmic reticulum]
   Evidence: PMID 17466261

1473. Utilized Transport (MAR02471)
   L-carnitine [endoplasmic reticulum] + linoleate [cytosol] <-> L-carnitine [cytosol] + linoleate [endoplasmic reticulum]
   Evidence: PMID 17466261

1474. Utilized Transport (MAR02473)
   gamma-linolenate [endoplasmic reticulum] + L-carnitine [cytosol] -> gamma-linolenate [cytosol] + L-carnitine [endoplasmic reticulum]
   Evidence: PMID 17466261

1475. MAR00403
   ATP [cytosol] + gamma-linolenate [cytosol] + H2O [cytosol] -> ADP [cytosol] + gamma-linolenate [extracellular] + H+ [cytosol] + Pi [cytosol]
   Genes: ABCA1
   Evidence: PMID 16858612

1476. MAR00400
   gamma-linolenate [extracellular] -> gamma-linolenate [cytosol]
   Genes: SLC27A6 or FABP3 or SLC27A1 or CD36 or SLC27A3 or FABP2 or FABP1 or FABP7 or FABP5 or SLC27A4 or FABP6 or FABP4 or FABP12 or FABP9
   Evidence: PMID 12883891, 12856180, 11023036, 1554704, 18021224, 4553030, 793184, 8725559, 8781017, 12739169

1477. Utilized Transport (MAR02476)
   L-carnitine [endoplasmic reticulum] + palmitolate [cytosol] <-> L-carnitine [cytosol] + palmitolate [endoplasmic reticulum]
   Evidence: PMID 17466261

1478. Utilized Transport (MAR02474)
   L-carnitine [cytosol] + linolenate [endoplasmic reticulum] -> L-carnitine [endoplasmic reticulum] + linolenate [cytosol]
   Evidence: PMID 17466261

1479. MAR00351
   ATP [cytosol] + H2O [cytosol] + linolenate [cytosol] -> ADP [cytosol] + H+ [cytosol] + linolenate [extracellular] + Pi [cytosol]
   Genes: ABCA1
   Evidence: PMID 16858612

1480. MAR00348
   linolenate [extracellular] -> linolenate [cytosol]
   Genes: SLC27A6 or FABP3 or SLC27A1 or CD36 or SLC27A3 or FABP2 or FABP1 or FABP7 or FABP5 or SLC27A4 or FABP6 or FABP4 or FABP12 or FABP9
   Evidence: PMID 12883891, 12856180, 11023036, 1554704, 18021224, 4553030, 793184, 8725559, 8781017, 12739169

1481. Utilized Transport (MAR02477)
   dihomo-gamma-linolenate [endoplasmic reticulum] + L-carnitine [cytosol] -> dihomo-gamma-linolenate [cytosol] + L-carnitine [endoplasmic reticulum]
   Evidence: PMID 17466261

1482. MAR00407
   ATP [cytosol] + dihomo-gamma-linolenate [cytosol] + H2O [cytosol] -> ADP [cytosol] + dihomo-gamma-linolenate [extracellular] + H+ [cytosol] + Pi [cytosol]
   Genes: ABCA1
   Evidence: PMID 16858612, 24653705, 9831619, 5555776, 23104810

1483. MAR00404
   dihomo-gamma-linolenate [extracellular] -> dihomo-gamma-linolenate [cytosol]
   Genes: SLC27A6 or FABP3 or SLC27A1 or CD36 or SLC27A3 or FABP2 or FABP1 or FABP7 or FABP5 or SLC27A4 or FABP6 or FABP4 or FABP12 or FABP9
   Evidence: PMID 12856180, 12883891, 11023036, 1554704, 18021224, 4553030, 793184, 8725559, 8781017, 12739169

1484. Transport of Hexadecenoate (N-C16:1) via Carnitine Antiport (MAR11303), EC 2.7.8.27
   L-carnitine [extracellular] + palmitolate [cytosol] <-> L-carnitine [cytosol] + palmitolate [extracellular]
   Evidence: PMID 22041191

1485. MAR00225
   palmitolate [extracellular] -> palmitolate [cytosol]
   Genes: SLC27A6 or FABP3 or SLC27A1 or CD36 or SLC27A3 or FABP2 or FABP1 or FABP7 or FABP5 or SLC27A4 or FABP6 or FABP4 or FABP12 or FABP9
   Evidence: PMID 12856180, 12883891, 11023036, 1554704, 18021224, 4553030, 793184, 8725559, 8781017, 12739169

1486. MAR00231
   ATP [cytosol] + H2O [cytosol] + palmitolate [cytosol] -> ADP [cytosol] + H+ [cytosol] + palmitolate [extracellular] + Pi [cytosol]
   Genes: ABCA1
   Evidence: PMID 16858612

1487. Transport of Octadecenoyl Coeznyme A into the Enterocytes (MAR07155)
   2 oleate [cytosol] <-> 2 oleate [endoplasmic reticulum]
   Genes: FABP1
   Evidence: PMID 9555061, 18511927, 9054409, 9082452, 19019918
   Note: https://doi.org/doi:10.7282/T3VX0GPX

1488. Palmitate Er Export (MAR01435)
   palmitate [endoplasmic reticulum] -> palmitate [cytosol]

1489. MAR00224
   ATP [cytosol] + H2O [cytosol] + palmitate [cytosol] -> ADP [cytosol] + H+ [cytosol] + palmitate [extracellular] + Pi [cytosol]
   Genes: ABCA1
   Evidence: PMID 16858612

1490. MAR00216
   palmitate [extracellular] -> palmitate [cytosol]
   Genes: SLC27A6 or FABP3 or SLC27A1 or CD36 or SLC27A3 or FABP2 or FABP1 or FABP7 or FABP5 or SLC27A4 or FABP6 or FABP4 or FABP12 or FABP9
   Evidence: PMID 12883891, 12856180, 11023036, 1554704, 18021224, 4553030, 793184, 8725559, 8781017, 12739169

1491. ATP-Binding Cassette (ABC) Tcdb:3.A.1.203.3 (MAR02425)
   ATP [cytosol] + H2O [cytosol] + palmitate [cytosol] -> ADP [cytosol] + H+ [cytosol] + palmitate [peroxisome] + Pi [cytosol]
   Genes: ABCD1
   Evidence: PMID 18619829

1492. MAR09678
   palmitate [peroxisome] -> palmitate [cytosol]

1493. MAR08939, EC 6.2.1.-
   Na+ [extracellular] + palmitate [extracellular] -> Na+ [cytosol] + palmitate [cytosol]
   Genes: SLC27A6 or SLC27A1 or SLC27A3 or SLC27A4

1494. Transport of Hexadecanoate (MAR07157)
   ATP [cytosol] + CoA [cytosol] + palmitate [extracellular] -> AMP [cytosol] + palmitoyl-CoA [cytosol] + PPi [cytosol]
   Genes: SLC27A4
   Evidence: PMID 10518211, 20086080, 12856180, 26635907

1495. MAR03011
   ATP [cytosol] + H2O [cytosol] + palmitoyl-CoA [cytosol] -> ADP [cytosol] + H+ [cytosol] + palmitoyl-CoA [peroxisome] + Pi [cytosol]
   Genes: IDH3G or PDZD4 or ABCD1 or SLC6A8 or PNCK or SRPK3 or BCAP31
   Evidence: PMID 18619829

1496. Fatty Acid Intracellular Transport (MAR01633)
   palmitoyl-CoA [cytosol] <-> palmitoyl-CoA [peroxisome]

1497. Transport of Palmitoyl Coenzyme A (MAR07190)
   2 palmitoyl-CoA [cytosol] <-> 2 palmitoyl-CoA [endoplasmic reticulum]
   Genes: FABP1
   Evidence: PMID 9555061, 18511927, 9054409, 9082452, 19019918
   Note: https://doi.org/doi:10.7282/T3VX0GPX

1498. ATP-Binding Cassette (ABC) Tcdb:3.A.1.203.3 (MAR02424)
   arachidonate [cytosol] + ATP [cytosol] + H2O [cytosol] -> ADP [cytosol] + arachidonate [peroxisome] + H+ [cytosol] + Pi [cytosol]
   Genes: ABCD1
   Evidence: PMID 18619829

1499. MAR08943, EC 6.2.1.-
   arachidonate [extracellular] + Na+ [extracellular] -> arachidonate [cytosol] + Na+ [cytosol]
   Genes: SLC27A6 or SLC27A1 or SLC27A3 or SLC27A4

1500. Arachidonate (N-C18:1) Transport by FATP (MAR09870)
   arachidonate [extracellular] + ATP [cytosol] + CoA [cytosol] -> AMP [cytosol] + arachidonyl-CoA [cytosol] + PPi [cytosol]
   Genes: SLC27A1 or SLC27A4

1501. MAR03014
   arachidonyl-CoA [cytosol] + ATP [cytosol] + H2O [cytosol] -> ADP [cytosol] + arachidonyl-CoA [peroxisome] + H+ [cytosol] + Pi [cytosol]
   Genes: IDH3G or PDZD4 or ABCD1 or SLC6A8 or PNCK or SRPK3 or BCAP31
   Evidence: PMID 18619829

1502. Fatty Acid Intracellular Transport (MAR00077), EC 2.3.1.21
   arachidonyl-CoA [cytosol] <-> arachidonyl-CoA [peroxisome]

1503. MAR08660
   cholate [extracellular] + 2 Na+ [extracellular] -> cholate [cytosol] + 2 Na+ [cytosol]
   Genes: SLC10A1 or SLC10A2

1504. MAR01679
   5beta-cholestane-3alpha,7alpha-diol [cytosol] <-> 5beta-cholestane-3alpha,7alpha-diol [mitochondria]
   Evidence: PMID 12543708

1505. MAR01694, EC 2.3.1.176, 2.3.1.16
   3alpha,7alpha-dihydroxy-5beta-cholestanate [cytosol] <-> 3alpha,7alpha-dihydroxy-5beta-cholestanate [mitochondria]
   Genes: ACAA1 or HADHB or MYO5B or ACAA2
   Evidence: PMID 12543708

1506. Lipid, Flip-Flop Intracellular Transport (MAR00221), EC 4.1.1.34
   3alpha,7alpha-dihydroxy-5beta-cholestanate [mitochondria] <-> 3alpha,7alpha-dihydroxy-5beta-cholestanate [peroxisome]
   Evidence: PMID 12840657

1507. MAR01695
   3alpha,7alpha-dihydroxy-5beta-cholestanate [cytosol] <-> 3alpha,7alpha-dihydroxy-5beta-cholestanate [endoplasmic reticulum]
   Evidence: PMID 12543708

1508. MAR01696
   3alpha,7alpha-dihydroxy-5beta-cholestanate [cytosol] + ATP [cytosol] + H2O [cytosol] -> 3alpha,7alpha-dihydroxy-5beta-cholestanate [peroxisome] + ADP [cytosol] + H+ [cytosol] + Pi [cytosol]
   Genes: ABCD3
   Evidence: PMID 17173541

1509. MAR01701
   25(R)DHCA-CoA [cytosol] <-> 25(R)DHCA-CoA [peroxisome]
   Evidence: PMID 12543708

1510. MAR01702
   25(R)DHCA-CoA [endoplasmic reticulum] + 2 ATP [endoplasmic reticulum] + 2 H2O [endoplasmic reticulum] -> 25(R)DHCA-CoA [peroxisome] + 2 ADP [endoplasmic reticulum] + 2 H+ [endoplasmic reticulum] + 2 Pi [endoplasmic reticulum]
   Evidence: PMID 12543708, 17034878

1511. MAR01717
   chenodeoxycholoyl-CoA [cytosol] <-> chenodeoxycholoyl-CoA [peroxisome]
   Evidence: PMID 10884298, 6469982

1512. MAR01725
   chenodeoxycholoyl-CoA [cytosol] <-> chenodeoxycholoyl-CoA [endoplasmic reticulum]
   Evidence: PMID 10884298, 6469982

1513. MAR01744
   5beta-cholestan-3alpha,7alpha,12alpha,24(S)-tetrol [cytosol] -> 5beta-cholestan-3alpha,7alpha,12alpha,24(S)-tetrol [mitochondria]
   Evidence: PMID 12543708

1514. MAR01745
   5beta-cholestan-3alpha,7alpha,24(S)-triol [cytosol] -> 5beta-cholestan-3alpha,7alpha,24(S)-triol [mitochondria]
   Evidence: PMID 12543708

1515. MAR01752
   tetraHCA [mitochondria] -> tetraHCA [cytosol]
   Evidence: PMID 12543708

1516. MAR01753
   3,7,24THCA [mitochondria] -> 3,7,24THCA [cytosol]
   Evidence: PMID 12543708

1517. MAR01758
   25(R)TetraHCA-CoA [cytosol] -> 25(R)TetraHCA-CoA [peroxisome]
   Evidence: PMID 12543708

1518. MAR01759
   3,7,24THCA-CoA [cytosol] -> 3,7,24THCA-CoA [peroxisome]
   Evidence: PMID 12543708

1519. MAR01764
   27-hydroxycholesterol [cytosol] <-> 27-hydroxycholesterol [mitochondria]

1520. MAR01772
   5beta-cholestane-3alpha,7alpha,12alpha,26-tetrol [cytosol] <-> 5beta-cholestane-3alpha,7alpha,12alpha,26-tetrol [mitochondria]
   Evidence: PMID 12543708

1521. MAR01774
   5beta-cholestane-3alpha,7alpha,26-triol [cytosol] -> 5beta-cholestane-3alpha,7alpha,26-triol [mitochondria]
   Evidence: PMID 12543708

1522. MAR01854
   chenodiol [cytosol] <-> chenodiol [endoplasmic reticulum]
   Evidence: PMID 15975683

1523. MAR01857
   2 ATP [peroxisome] + 2 H2O [peroxisome] + taurocholate [peroxisome] -> 2 ADP [peroxisome] + 2 H+ [peroxisome] + 2 Pi [peroxisome] + taurocholate [extracellular]
   Evidence: PMID 12663868, 14716480, 15209530, 15297262, 1599411, 17416343, 9068608

1524. MAR01855
   Na+ [extracellular] + taurocholate [extracellular] -> Na+ [cytosol] + taurocholate [cytosol]
   Genes: SLC10A1
   Evidence: PMID 6469982

1525. Bile Acid Transport by ABCa8 (MAR09906)
   ATP [cytosol] + H2O [cytosol] + taurocholate [extracellular] -> ADP [cytosol] + H+ [cytosol] + Pi [cytosol] + taurocholate [cytosol]
   Genes: ABCA8

1526. MAR01861
   2 ATP [peroxisome] + 2 H2O [peroxisome] + taurochenodeoxycholate [peroxisome] -> 2 ADP [peroxisome] + 2 H+ [peroxisome] + 2 Pi [peroxisome] + taurochenodeoxycholate [extracellular]
   Evidence: PMID 15297262, 17416343

1527. Bile Acid Intracellular Transport (MAR01733), EC 4.2.1.17
   taurochenodeoxycholate [extracellular] <-> taurochenodeoxycholate [cytosol]

1528. Bile Acid Intracellular Transport (MAR01734)
   taurochenodeoxycholate [peroxisome] <-> taurochenodeoxycholate [cytosol]

1529. NADPH:NAD+ oxidoreductase (MAR04271), EC 1.6.1.1, 1.6.1.2
   NADH [mitochondria] + NADP+ [mitochondria] + H+ [inner mitochondria] -> H+ [mitochondria] + NAD+ [mitochondria] + NADPH [mitochondria]
   Genes: NNT
   Evidence: PMID 10216162, 12223207

1530. MAR09585
   H+ [cytosol] + quinidine [extracellular] -> H+ [extracellular] + quinidine [cytosol]
   Genes: SLC67A1

1531. MAR09586
   Mg2+ [extracellular] -> Mg2+ [cytosol]
   Genes: SLC41A1 or SLC41A2

1532. MAR09587
   Cu2+ [extracellular] -> Cu2+ [cytosol]
   Genes: SLC31A1

1533. MAR00004
   1-acylglycerol-chylomicron pool [extracellular] -> 1-acylglycerol-chylomicron pool [cytosol]

1534. MAR00015
   NEFA blood pool in -> 0.0048 (10Z)-heptadecenoic acid + 0.0016 (11Z,14Z)-eicosadienoic acid + 0.0016 (11Z,14Z,17Z)-eicosatrienoic acid + 0.0001 (13Z)-eicosenoic acid + 0.0001 (13Z)-octadecenoic acid + 0.0001 (13Z,16Z)-docosadienoic acid + 0.0001 (4Z,7Z,10Z,13Z,16Z)-DPA + 0.0001 (6Z,9Z)-octadecadienoic acid + 0.0001 (6Z,9Z,12Z,15Z,18Z)-TPA + 0.0001 (6Z,9Z,12Z,15Z,18Z,21Z)-THA + 0.0001 (7Z)-octadecenoic acid + 0.0001 (7Z)-tetradecenoic acid + 0.0001 (9E)-tetradecenoic acid + 0.0001 (9Z,12Z,15Z,18Z)-TTA + 0.0001 (9Z,12Z,15Z,18Z,21Z)-TPA + 0.0001 10,13,16,19-docosatetraenoic acid + 0.0001 10,13,16-docosatriynoic acid + 0.0001 12,15,18,21-tetracosatetraenoic acid + 0.0001 13,16,19-docosatrienoic acid + 0.0001 7-palmitoleic acid + 0.0001 8,11-eicosadienoic acid + 0.0001 9-eicosenoic acid + 0.0001 9-heptadecylenic acid + 0.0017 adrenic acid + 0.0137 arachidonate + 0.0007 behenic acid + 0.0005 cerotic acid + 0.0001 cis-cetoleic acid + 0.0002 cis-erucic acid + 0.0001 cis-gondoic acid + 0.0001 cis-vaccenic acid + 0.0046 DHA + 0.0025 dihomo-gamma-linolenate + 0.0019 DPA + 0.0011 eicosanoate + 0.0001 elaidate + 0.002 EPA + 0.0048 gamma-linolenate + 0.0001 heneicosanoic acid + 0.0034 lauric acid + 0.0012 lignocerate + 0.071 linoleate + 0.0005 linolenate + 0.0056 margaric acid + 0.0005 mead acid + 0.0283 myristic acid + 0.0003 nervonic acid + 0.0001 nonadecylic acid + 0.3746 oleate + 0.0001 omega-3-arachidonic acid + 0.2949 palmitate + 0.0686 palmitolate + 0.003 pentadecylic acid + 0.0001 physeteric acid + 0.1031 stearate + 0.0001 stearidonic acid + 0.0002 tricosanoic acid + 0.0001 tridecylic acid + 0.0001 ximenic acid  (extracellular)

1535. MAR00240
   (10Z)-heptadecenoic acid [extracellular] -> (10Z)-heptadecenoic acid [cytosol]
   Genes: SLC27A6 or FABP3 or SLC27A1 or CD36 or SLC27A3 or FABP2 or FABP1 or FABP7 or FABP5 or SLC27A4 or FABP6 or FABP4 or FABP12 or FABP9

1536. MAR00243
   (10Z)-heptadecenoic acid [cytosol] + ATP [cytosol] + H2O [cytosol] -> (10Z)-heptadecenoic acid [extracellular] + ADP [cytosol] + H+ [cytosol] + Pi [cytosol]
   Genes: ABCA1

1537. MAR00428
   (11Z,14Z)-eicosadienoic acid [extracellular] -> (11Z,14Z)-eicosadienoic acid [cytosol]
   Genes: SLC27A6 or FABP3 or SLC27A1 or CD36 or SLC27A3 or FABP2 or FABP1 or FABP7 or FABP5 or SLC27A4 or FABP6 or FABP4 or FABP12 or FABP9

1538. MAR00431
   (11Z,14Z)-eicosadienoic acid [cytosol] + ATP [cytosol] + H2O [cytosol] -> (11Z,14Z)-eicosadienoic acid [extracellular] + ADP [cytosol] + H+ [cytosol] + Pi [cytosol]
   Genes: ABCA1

1539. MAR00380
   (11Z,14Z,17Z)-eicosatrienoic acid [extracellular] -> (11Z,14Z,17Z)-eicosatrienoic acid [cytosol]
   Genes: SLC27A6 or FABP3 or SLC27A1 or CD36 or SLC27A3 or FABP2 or FABP1 or FABP7 or FABP5 or SLC27A4 or FABP6 or FABP4 or FABP12 or FABP9

1540. MAR00383
   (11Z,14Z,17Z)-eicosatrienoic acid [cytosol] + ATP [cytosol] + H2O [cytosol] -> (11Z,14Z,17Z)-eicosatrienoic acid [extracellular] + ADP [cytosol] + H+ [cytosol] + Pi [cytosol]
   Genes: ABCA1

1541. MAR00288
   (13Z)-eicosenoic acid [extracellular] -> (13Z)-eicosenoic acid [cytosol]
   Genes: SLC27A6 or FABP3 or SLC27A1 or CD36 or SLC27A3 or FABP2 or FABP1 or FABP7 or FABP5 or SLC27A4 or FABP6 or FABP4 or FABP12 or FABP9

1542. MAR00291
   (13Z)-eicosenoic acid [cytosol] + ATP [cytosol] + H2O [cytosol] -> (13Z)-eicosenoic acid [extracellular] + ADP [cytosol] + H+ [cytosol] + Pi [cytosol]
   Genes: ABCA1

1543. MAR00254
   (13Z)-octadecenoic acid [extracellular] -> (13Z)-octadecenoic acid [cytosol]
   Genes: SLC27A6 or FABP3 or SLC27A1 or CD36 or SLC27A3 or FABP2 or FABP1 or FABP7 or FABP5 or SLC27A4 or FABP6 or FABP4 or FABP12 or FABP9

1544. MAR00257
   (13Z)-octadecenoic acid [cytosol] + ATP [cytosol] + H2O [cytosol] -> (13Z)-octadecenoic acid [extracellular] + ADP [cytosol] + H+ [cytosol] + Pi [cytosol]
   Genes: ABCA1

1545. MAR00432
   (13Z,16Z)-docosadienoic acid [extracellular] -> (13Z,16Z)-docosadienoic acid [cytosol]
   Genes: SLC27A6 or FABP3 or SLC27A1 or CD36 or SLC27A3 or FABP2 or FABP1 or FABP7 or FABP5 or SLC27A4 or FABP6 or FABP4 or FABP12 or FABP9

1546. MAR00435
   (13Z,16Z)-docosadienoic acid [cytosol] + ATP [cytosol] + H2O [cytosol] -> (13Z,16Z)-docosadienoic acid [extracellular] + ADP [cytosol] + H+ [cytosol] + Pi [cytosol]
   Genes: ABCA1

1547. MAR00424
   (4Z,7Z,10Z,13Z,16Z)-DPA [extracellular] -> (4Z,7Z,10Z,13Z,16Z)-DPA [cytosol]
   Genes: SLC27A6 or FABP3 or SLC27A1 or CD36 or SLC27A3 or FABP2 or FABP1 or FABP7 or FABP5 or SLC27A4 or FABP6 or FABP4 or FABP12 or FABP9

1548. MAR00427
   (4Z,7Z,10Z,13Z,16Z)-DPA [cytosol] + ATP [cytosol] + H2O [cytosol] -> (4Z,7Z,10Z,13Z,16Z)-DPA [extracellular] + ADP [cytosol] + H+ [cytosol] + Pi [cytosol]
   Genes: ABCA1

1549. MAR00274
   (6Z,9Z)-octadecadienoic acid [extracellular] -> (6Z,9Z)-octadecadienoic acid [cytosol]
   Genes: SLC27A6 or FABP3 or SLC27A1 or CD36 or SLC27A3 or FABP2 or FABP1 or FABP7 or FABP5 or SLC27A4 or FABP6 or FABP4 or FABP12 or FABP9

1550. MAR00277
   (6Z,9Z)-octadecadienoic acid [cytosol] + ATP [cytosol] + H2O [cytosol] -> (6Z,9Z)-octadecadienoic acid [extracellular] + ADP [cytosol] + H+ [cytosol] + Pi [cytosol]
   Genes: ABCA1

1551. MAR00420
   (6Z,9Z,12Z,15Z,18Z)-TPA [extracellular] -> (6Z,9Z,12Z,15Z,18Z)-TPA [cytosol]
   Genes: SLC27A6 or FABP3 or SLC27A1 or CD36 or SLC27A3 or FABP2 or FABP1 or FABP7 or FABP5 or SLC27A4 or FABP6 or FABP4 or FABP12 or FABP9

1552. MAR00423
   (6Z,9Z,12Z,15Z,18Z)-TPA [cytosol] + ATP [cytosol] + H2O [cytosol] -> (6Z,9Z,12Z,15Z,18Z)-TPA [extracellular] + ADP [cytosol] + H+ [cytosol] + Pi [cytosol]
   Genes: ABCA1

1553. MAR00372
   (6Z,9Z,12Z,15Z,18Z,21Z)-THA [extracellular] -> (6Z,9Z,12Z,15Z,18Z,21Z)-THA [cytosol]
   Genes: SLC27A6 or FABP3 or SLC27A1 or CD36 or SLC27A3 or FABP2 or FABP1 or FABP7 or FABP5 or SLC27A4 or FABP6 or FABP4 or FABP12 or FABP9

1554. MAR00375
   (6Z,9Z,12Z,15Z,18Z,21Z)-THA [cytosol] + ATP [cytosol] + H2O [cytosol] -> (6Z,9Z,12Z,15Z,18Z,21Z)-THA [extracellular] + ADP [cytosol] + H+ [cytosol] + Pi [cytosol]
   Genes: ABCA1

1555. MAR00270
   (7Z)-octadecenoic acid [extracellular] -> (7Z)-octadecenoic acid [cytosol]
   Genes: SLC27A6 or FABP3 or SLC27A1 or CD36 or SLC27A3 or FABP2 or FABP1 or FABP7 or FABP5 or SLC27A4 or FABP6 or FABP4 or FABP12 or FABP9

1556. MAR00273
   (7Z)-octadecenoic acid [cytosol] + ATP [cytosol] + H2O [cytosol] -> (7Z)-octadecenoic acid [extracellular] + ADP [cytosol] + H+ [cytosol] + Pi [cytosol]
   Genes: ABCA1

1557. MAR00203
   (7Z)-tetradecenoic acid [extracellular] -> (7Z)-tetradecenoic acid [cytosol]
   Genes: SLC27A6 or FABP3 or SLC27A1 or CD36 or SLC27A3 or FABP2 or FABP1 or FABP7 or FABP5 or SLC27A4 or FABP6 or FABP4 or FABP12 or FABP9

1558. MAR00207
   (7Z)-tetradecenoic acid [cytosol] + ATP [cytosol] + H2O [cytosol] -> (7Z)-tetradecenoic acid [extracellular] + ADP [cytosol] + H+ [cytosol] + Pi [cytosol]
   Genes: ABCA1

1559. MAR00199
   (9E)-tetradecenoic acid [extracellular] -> (9E)-tetradecenoic acid [cytosol]
   Genes: SLC27A6 or FABP3 or SLC27A1 or CD36 or SLC27A3 or FABP2 or FABP1 or FABP7 or FABP5 or SLC27A4 or FABP6 or FABP4 or FABP12 or FABP9

1560. MAR00202
   (9E)-tetradecenoic acid [cytosol] + ATP [cytosol] + H2O [cytosol] -> (9E)-tetradecenoic acid [extracellular] + ADP [cytosol] + H+ [cytosol] + Pi [cytosol]
   Genes: ABCA1

1561. MAR00416
   (9Z,12Z,15Z,18Z)-TTA [extracellular] -> (9Z,12Z,15Z,18Z)-TTA [cytosol]
   Genes: SLC27A6 or FABP3 or SLC27A1 or CD36 or SLC27A3 or FABP2 or FABP1 or FABP7 or FABP5 or SLC27A4 or FABP6 or FABP4 or FABP12 or FABP9

1562. MAR00419
   (9Z,12Z,15Z,18Z)-TTA [cytosol] + ATP [cytosol] + H2O [cytosol] -> (9Z,12Z,15Z,18Z)-TTA [extracellular] + ADP [cytosol] + H+ [cytosol] + Pi [cytosol]
   Genes: ABCA1

1563. MAR00368
   (9Z,12Z,15Z,18Z,21Z)-TPA [extracellular] -> (9Z,12Z,15Z,18Z,21Z)-TPA [cytosol]
   Genes: SLC27A6 or FABP3 or SLC27A1 or CD36 or SLC27A3 or FABP2 or FABP1 or FABP7 or FABP5 or SLC27A4 or FABP6 or FABP4 or FABP12 or FABP9

1564. MAR00371
   (9Z,12Z,15Z,18Z,21Z)-TPA [cytosol] + ATP [cytosol] + H2O [cytosol] -> (9Z,12Z,15Z,18Z,21Z)-TPA [extracellular] + ADP [cytosol] + H+ [cytosol] + Pi [cytosol]
   Genes: ABCA1

1565. MAR00388
   10,13,16,19-docosatetraenoic acid [extracellular] -> 10,13,16,19-docosatetraenoic acid [cytosol]
   Genes: SLC27A6 or FABP3 or SLC27A1 or CD36 or SLC27A3 or FABP2 or FABP1 or FABP7 or FABP5 or SLC27A4 or FABP6 or FABP4 or FABP12 or FABP9

1566. MAR00391
   10,13,16,19-docosatetraenoic acid [cytosol] + ATP [cytosol] + H2O [cytosol] -> 10,13,16,19-docosatetraenoic acid [extracellular] + ADP [cytosol] + H+ [cytosol] + Pi [cytosol]
   Genes: ABCA1

1567. MAR00436
   10,13,16-docosatriynoic acid [extracellular] -> 10,13,16-docosatriynoic acid [cytosol]
   Genes: SLC27A6 or FABP3 or SLC27A1 or CD36 or SLC27A3 or FABP2 or FABP1 or FABP7 or FABP5 or SLC27A4 or FABP6 or FABP4 or FABP12 or FABP9

1568. MAR00439
   10,13,16-docosatriynoic acid [cytosol] + ATP [cytosol] + H2O [cytosol] -> 10,13,16-docosatriynoic acid [extracellular] + ADP [cytosol] + H+ [cytosol] + Pi [cytosol]
   Genes: ABCA1

1569. MAR00392
   12,15,18,21-tetracosatetraenoic acid [extracellular] -> 12,15,18,21-tetracosatetraenoic acid [cytosol]
   Genes: SLC27A6 or FABP3 or SLC27A1 or CD36 or SLC27A3 or FABP2 or FABP1 or FABP7 or FABP5 or SLC27A4 or FABP6 or FABP4 or FABP12 or FABP9

1570. MAR00395
   12,15,18,21-tetracosatetraenoic acid [cytosol] + ATP [cytosol] + H2O [cytosol] -> 12,15,18,21-tetracosatetraenoic acid [extracellular] + ADP [cytosol] + H+ [cytosol] + Pi [cytosol]
   Genes: ABCA1

1571. MAR00384
   13,16,19-docosatrienoic acid [extracellular] -> 13,16,19-docosatrienoic acid [cytosol]
   Genes: SLC27A6 or FABP3 or SLC27A1 or CD36 or SLC27A3 or FABP2 or FABP1 or FABP7 or FABP5 or SLC27A4 or FABP6 or FABP4 or FABP12 or FABP9

1572. MAR00387
   13,16,19-docosatrienoic acid [cytosol] + ATP [cytosol] + H2O [cytosol] -> 13,16,19-docosatrienoic acid [extracellular] + ADP [cytosol] + H+ [cytosol] + Pi [cytosol]
   Genes: ABCA1

1573. MAR00232
   7-palmitoleic acid [extracellular] -> 7-palmitoleic acid [cytosol]
   Genes: SLC27A6 or FABP3 or SLC27A1 or CD36 or SLC27A3 or FABP2 or FABP1 or FABP7 or FABP5 or SLC27A4 or FABP6 or FABP4 or FABP12 or FABP9

1574. MAR00235
   7-palmitoleic acid [cytosol] + ATP [cytosol] + H2O [cytosol] -> 7-palmitoleic acid [extracellular] + ADP [cytosol] + H+ [cytosol] + Pi [cytosol]
   Genes: ABCA1

1575. MAR00300
   8,11-eicosadienoic acid [extracellular] -> 8,11-eicosadienoic acid [cytosol]
   Genes: SLC27A6 or FABP3 or SLC27A1 or CD36 or SLC27A3 or FABP2 or FABP1 or FABP7 or FABP5 or SLC27A4 or FABP6 or FABP4 or FABP12 or FABP9

1576. MAR00303
   8,11-eicosadienoic acid [cytosol] + ATP [cytosol] + H2O [cytosol] -> 8,11-eicosadienoic acid [extracellular] + ADP [cytosol] + H+ [cytosol] + Pi [cytosol]
   Genes: ABCA1

1577. MAR00296
   9-eicosenoic acid [extracellular] -> 9-eicosenoic acid [cytosol]
   Genes: SLC27A6 or FABP3 or SLC27A1 or CD36 or SLC27A3 or FABP2 or FABP1 or FABP7 or FABP5 or SLC27A4 or FABP6 or FABP4 or FABP12 or FABP9

1578. MAR00299
   9-eicosenoic acid [cytosol] + ATP [cytosol] + H2O [cytosol] -> 9-eicosenoic acid [extracellular] + ADP [cytosol] + H+ [cytosol] + Pi [cytosol]
   Genes: ABCA1

1579. MAR00244
   9-heptadecylenic acid [extracellular] -> 9-heptadecylenic acid [cytosol]
   Genes: SLC27A6 or FABP3 or SLC27A1 or CD36 or SLC27A3 or FABP2 or FABP1 or FABP7 or FABP5 or SLC27A4 or FABP6 or FABP4 or FABP12 or FABP9